Cardiolipin Biosynthesis CL(18:0/20:5(5Z,8Z,11Z,14Z,17Z)/22:5(7Z,10Z,13Z,16Z,19Z)/22:6(4Z,7Z,10Z,13Z,16Z,19Z)) (SMP0651180)

Organism: Rattus norvegicus
Category: Metabolite Pathway / Metabolic

Summary
Cardiolipin (CL) is an important component of the inner mitochondrial membrane where it constitutes about 20% of the total lipid composition. It is essential for the optimal function of numerous enzymes that are involved in mitochondrial energy metabolism (Wikipedia). Cardiolipin biosynthesis occurs mainly in the mitochondria, but there also exists an alternative synthesis route for CDP-diacylglycerol that takes place in the endoplasmic reticulum. This second route may supplement this pathway. All membrane-localized enzymes are coloured dark green in the image. First, dihydroxyacetone phosphate (or glycerone phosphate) from glycolysis is used by the cytosolic enzyme glycerol-3-phosphate dehydrogenase [NAD(+)] to synthesize sn-glycerol 3-phosphate. Second, the mitochondrial outer membrane enzyme glycerol-3-phosphate acyltransferase esterifies an acyl-group to the sn-1 position of sn-glycerol 3-phosphate to form 1-acyl-sn-glycerol 3-phosphate (lysophosphatidic acid or LPA). Third, the enzyme 1-acyl-sn-glycerol-3-phosphate acyltransferase converts LPA into phosphatidic acid (PA or 1,2-diacyl-sn-glycerol 3-phosphate) by esterifying an acyl-group to the sn-2 position of the glycerol backbone. PA is then transferred to the inner mitochondrial membrane to continue cardiolipin synthesis. Fourth, magnesium-dependent phosphatidate cytidylyltransferase catalyzes the conversion of PA into CDP-diacylglycerol. Fifth, CDP-diacylglycerol--glycerol-3-phosphate 3-phosphatidyltransferase synthesizes phosphatidylglycerophosphate (PGP). Sixth, phosphatidylglycerophosphatase and protein-tyrosine phosphatase dephosphorylates PGP to form phosphatidylglycerol (PG). Last, cardiolipin synthase catalyzes the synthesis of cardiolipin by transferring a phosphatidyl group from a second CDP-diacylglycerol to PG. It requires a divalent metal cation cofactor.

References
PMID 15057822, PMID 22673903, PMID 15489334, PMID 15632090